Cardiolipin Biosynthesis CL(18:1(9Z)/18:2(9Z,12Z)/20:3(11Z,14Z,17Z)/22:5(4Z,7Z,10Z,13Z,16Z)) (SMP0292326)

Organism: Mus musculus
Category: Metabolite Pathway / Metabolic

Description
Cardiolipin (CL) is an important component of the inner mitochondrial membrane where it constitutes about 20% of the total lipid composition. It is essential for the optimal function of numerous enzymes that are involved in mitochondrial energy metabolism (Wikipedia). Cardiolipin biosynthesis occurs mainly in the mitochondria, but there also exists an alternative synthesis route for CDP-diacylglycerol that takes place in the endoplasmic reticulum. This second route may supplement this pathway. All membrane-localized enzymes are coloured dark green in the image. First, dihydroxyacetone phosphate (or glycerone phosphate) from glycolysis is used by the cytosolic enzyme glycerol-3-phosphate dehydrogenase [NAD(+)] to synthesize sn-glycerol 3-phosphate. Second, the mitochondrial outer membrane enzyme glycerol-3-phosphate acyltransferase esterifies an acyl-group to the sn-1 position of sn-glycerol 3-phosphate to form 1-acyl-sn-glycerol 3-phosphate (lysophosphatidic acid or LPA). Third, the enzyme 1-acyl-sn-glycerol-3-phosphate acyltransferase converts LPA into phosphatidic acid (PA or 1,2-diacyl-sn-glycerol 3-phosphate) by esterifying an acyl-group to the sn-2 position of the glycerol backbone. PA is then transferred to the inner mitochondrial membrane to continue cardiolipin synthesis. Fourth, magnesium-dependent phosphatidate cytidylyltransferase catalyzes the conversion of PA into CDP-diacylglycerol. Fifth, CDP-diacylglycerol--glycerol-3-phosphate 3-phosphatidyltransferase synthesizes phosphatidylglycerophosphate (PGP). Sixth, phosphatidylglycerophosphatase and protein-tyrosine phosphatase dephosphorylates PGP to form phosphatidylglycerol (PG). Last, cardiolipin synthase catalyzes the synthesis of cardiolipin by transferring a phosphatidyl group from a second CDP-diacylglycerol to PG. It requires a divalent metal cation cofactor.

Proteins
Glycerol-3-phosphate dehydrogenase [NAD(+)], cytoplasmic (Gpd1, P13707); 1-Acyl-sn-glycerol-3-phosphate acyltransferase epsilon (Agpat5, Q9D1E8); Phosphatidate cytidylyltransferase 2 (Cds2, Q99L43); CDP-diacylglycerol--glycerol-3-phosphate 3-phosphatidyltransferase, mitochondrial (Pgs1, Q8BHF7); Phosphatidylglycerophosphatase and protein-tyrosine phosphatase 1 (Ptpmt1, Q66GT5)

Metabolites
CDP-DG(18:1(9Z)/18:2(9Z,12Z)); Cytidine monophosphate; Cytidine triphosphate; Dihydroxyacetone phosphate; Glycerol 3-phosphate; Linoleoyl-CoA; LysoPA(18:1(9Z)/0:0); NAD; NADH; Oleoyl-CoA; PA(18:1(9Z)/18:2(9Z,12Z)); PG(16:0/16:0); PGP(18:1(9Z)/18:2(9Z,12Z))

Reactions among these elements
1. Dihydroxyacetone phosphate + NADH => Glycerol 3-phosphate + NAD; enzyme: Glycerol-3-phosphate dehydrogenase [NAD(+)], cytoplasmic (Gpd1)
2. Oleoyl-CoA + Glycerol 3-phosphate => Coenzyme A + LysoPA(18:1(9Z)/0:0); enzyme: Glycerol-3-phosphate acyltransferase (Gpam), glycerol-3-phosphate acyltransferase
3. LysoPA(18:1(9Z)/0:0) + Linoleoyl-CoA => PA(18:1(9Z)/18:2(9Z,12Z)) + Coenzyme A; enzyme: 1-Acyl-sn-glycerol-3-phosphate acyltransferase epsilon (Agpat5)
4. Cytidine triphosphate + PA(18:1(9Z)/18:2(9Z,12Z)) => Pyrophosphate + CDP-DG(18:1(9Z)/18:2(9Z,12Z)); enzyme: Phosphatidate cytidylyltransferase 2 (Cds2)
5. CDP-DG(18:1(9Z)/18:2(9Z,12Z)) + Glycerol 3-phosphate => PGP(18:1(9Z)/18:2(9Z,12Z)) + Cytidine monophosphate; enzyme: CDP-diacylglycerol--glycerol-3-phosphate 3-phosphatidyltransferase, mitochondrial (Pgs1)

References
PMID 3027100, PMID 3755721, PMID 3015943, PMID 1721057, PMID 16682971, PMID 16141072